GCF_015550705.1 (pascalaldo/bigg_models_data): Riboflavin metabolism
Organism: an organism or community that the file does not name
3 reactions and 5 genes.
The model file names no subsystems; reactions are grouped by the subsystem or pathway that their identifiers have in BiGG, VMH, KEGG or MetaCyc, so a group may be only a fragment of its pathway.

- FMN C17H19N4O9P + H2O -> Phosphate + Riboflavin C17H20N4O6 in the cytosol. Acid phosphatase (FMN) (EC 3.1.3.102, 3.1.3.2), encoded by CLOINNGCF_015550705_02215 or CLOINNGCF_015550705_04095 or CLOINNGCF_015550705_08465.
- GTP + 3 H2O -> 2 5 Diamino 6 hydroxy 4 5 phosphoribosylamino pyrimidine + Formate + 2 H+ + Diphosphate in the cytosol. GTP cyclohydrolase II, encoded by CLOINNGCF_015550705_00075.
- 2 5 Diamino 6 hydroxy 4 5 phosphoribosylamino pyrimidine + H2O + H+ -> 5-Amino-6-(5'-phosphoribosylamino)uracil + Ammonium in the cytosol. Diaminohydroxyphosphoribosylaminopyrimidine deaminase, encoded by CLOINNGCF_015550705_00085.

Genes: CLOINNGCF_015550705_02215, CLOINNGCF_015550705_04095, CLOINNGCF_015550705_08465, CLOINNGCF_015550705_00085, CLOINNGCF_015550705_00075